Thiamine Metabolism in Homo sapiens
Subsystem of platelet (rlecover007/CHEME7700_FinalProject), a genome-scale metabolic model of Homo sapiens. It holds 3 reactions and 1 gene.

1. thiamine diphosphokinase, EC 2.7.6.2
   ATP + Thiamin => AMP + H+ + Thiamine diphosphate  (cytoplasm)
   Genes: TPK1

2. thiamin pyrophosphatase, EC 3.6.1, 3.6.1.-, 3.6.1.15
   H2O + Thiamine diphosphate => H+ + Phosphate + Thiamin monophosphate  (cytoplasm)

3. thiamine-diphosphate kinase, EC 2.7.4.15, 2.7.6.2
   ATP + Thiamine diphosphate => ADP + Thiamin triphosphate  (cytoplasm)